Maltose and Maltodextrin Utilization in Bacillus subtilis subsp. subtilis str. 168
Subsystem of Bacillus subtilis subsp. subtilis str. 168 SEED model (ModelSEED/ProjectNotebooks), a genome-scale metabolic model of Bacillus subtilis subsp. subtilis str. 168. It holds 5 reactions and 6 genes.

- Acetyl-CoA + Maltose → CoA + Acetyl-maltose in the cytosol. Acetyl-CoA:maltose O-acetyltransferase (EC 2.3.1.79), encoded by peg.4091.
- H2O + maltose-6-phosphate ⇌ D-Glucose + D-glucose-6-phosphate in the cytosol. Maltose-6'-phosphate 6-phosphoglucohydrolase (EC 3.2.1.122), encoded by peg.818.
- Phosphate + H+ + Maltose ⇌ D-Glucose + beta-D-Glucose 1-phosphate in the cytosol. Maltose:orthophosphate 1-beta-D-glucosyltransferase (EC 2.4.1.8), encoded by peg.3463.
- H2O + Maltose ⇌ 2 D-Glucose in the cytosol. alpha-D-Glucoside glucohydrolase (EC 3.2.1.20), encoded by (peg.285) or (peg.3132).
- beta-D-Glucose 1-phosphate ⇌ beta-D-Glucose 6-phosphate in the cytosol. beta-D-Glucose 1-phosphate 1,6-phosphomutase (EC 5.4.2.6), encoded by peg.3461.

Genes: peg.4091, peg.818, peg.3461, peg.3463, peg.285, peg.3132